34062.31 (emmamglass/PATHGENN): Chloroalkane and chloroalkene degradation
Organism: Faucicola osloensis
7 reactions and 14 genes.
The model file names no subsystems; reactions are grouped by the subsystem or pathway that their identifiers have in BiGG, VMH, KEGG or MetaCyc, so a group may be only a fragment of its pathway.
Gene identifiers with a prefix, such as dia:Dtpsy_1592, appear to be sequence matches in KEGG and can belong to other species.

1. cis-1,3-Dichloropropene chlorohydrolase, EC 3.8.1.5
   cis-1,3-Dichloropropene + H2O <=> H+ + Cl- + cis-3-Chloro-2-propene-1-ol  (cytosol)
   Genes: dia:Dtpsy_1592

2. 1,2-Dichloroethane halidohydrolase, EC 3.8.1.5
   Dutch liquid + H2O <=> 2-Chloroethanol + H+ + Cl-  (cytosol)
   Genes: dia:Dtpsy_1592

3. trans-1,3-Dichloropropene chlorohydrolase, EC 3.8.1.5
   trans-1,3-Dichloropropene + H2O <=> trans-3-Chloro-2-propene-1-ol + H+ + Cl-  (cytosol)
   Genes: dia:Dtpsy_1592

4. cis-3-Chloro-2-propene-1-ol:NAD+ oxidoreductase, EC 1.1.1.1
   cis-3-Chloro-2-propene-1-ol + NAD <=> cis-3-Chloroallyl aldehyde + NADH + H+  (cytosol)
   Genes: ads:FPL17_06590 or mos:AXE82_00065 or cuu:BKK79_15640 or ntn:D5366_07865 or pspg:AK823_09560 or scl:sce0475 or reh:H16_B1699 or mos:AXE82_08300 or bul:BW21_1944

5. rxn06890, EC 1.2.1.3
   H2O + cis-3-Chloroallyl aldehyde => cis-3-Chloroacrylic acid + 3 H+  (cytosol)
   Genes: bxe:Bxe_A0172 or sld:T261_0279

6. Reduced Ferredoxin:Acetylene Oxidoreductase (Atp-Hydrolysing), EC 1.18.6.1
   Ethyne + H2O + ATP + H+ + Reducedferredoxin <=> Ethylene + ADP + Phosphate + Oxidizedferredoxin  (cytosol)
   Genes: ddh:Desde_1428 or cpas:Clopa_4148

7. Chloroacetaldehyde:NAD+ oxidoreductase, EC 1.2.1.-, 1.2.1.3
   2-Chloroethanal + H2O + NAD <=> Chloroacetic acid + NADH + 2 H+  (cytosol)
   Genes: bxe:Bxe_A0172 or sld:T261_0279